2-Oxocarboxylic acid metabolism - Polynucleobacter antarcticus
KEGG pathway pani01210
Organism: Polynucleobacter antarcticus (Prokaryotes > Bacteria > Betaproteobacteria > Polynucleobacter)
Derived from the reference map by orthology, which does not show that the pathway is active here.
Only part of this genome's gene assignments is listed here.
Class: Pathway map

2-Oxocarboxylic acids, also called 2-oxo acids and alpha-keto acids, are the most elementary set of metabolites that includes pyruvate (2-oxopropanoate), 2-oxobutanoate, oxaloacetate (2-oxosuccinate) and 2-oxoglutarate. This diagram illustrates the architecture of chain extension and modification reaction modules for 2-oxocarboxylic acids. The chain extension module RM001 is a tricarboxylic pathway where acetyl-CoA derived carbon is used to extend the chain length by one. The chain modification modules RM002 (including RM032) and RM033, together with a reductive amination step (RC00006 or RC00036), generate basic and branched-chain amino acids, respectively. The modification module RM030 is used in the biosynthesis of glucosinolates, a class of plant secondary metabolites, for conversion to oxime followed by addition of thio-glucose moiety. Furthermore, the chain extension from 2-oxoadipate to 2-oxosuberate is followed by coenzyme B biosynthesis in methonogenic archaea.

[Valine/isoleucine biosynthesis, pyruvate => valine / 2-oxobutanoate => isoleucine (module M00019, complete in this genome)]
1. Pyruvate => (S)-2-Acetolactate. (S)-2-Acetolactate + CO2 <=> 2 Pyruvate (R00226, EC 2.2.1.6). Catalysed by acetolactate synthase I/II/III large subunit: DCO16_04115, DCO16_05920; acetolactate synthase I/III small subunit: DCO16_04120.
2. (S)-2-Acetolactate <=> 3-Hydroxy-3-methyl-2-oxobutanoic acid (R05071, EC 1.1.1.86). Catalysed by ketol-acid reductoisomerase: DCO16_04125.
3. 3-Hydroxy-3-methyl-2-oxobutanoic acid => (R)-2,3-Dihydroxy-3-methylbutanoate. (R)-2,3-Dihydroxy-3-methylbutanoate + NADP+ <=> 3-Hydroxy-3-methyl-2-oxobutanoic acid + NADPH + H+ (R04440, EC 1.1.1.86). Catalysed by ketol-acid reductoisomerase: DCO16_04125.
Alternative to steps 2-3: (S)-2-Acetolactate => (R)-2,3-Dihydroxy-3-methylbutanoate. (R)-2,3-Dihydroxy-3-methylbutanoate + NADP+ <=> (S)-2-Acetolactate + NADPH + H+ (R04439, EC 1.1.1.86). Catalysed by ketol-acid reductoisomerase: DCO16_04125.
4. (R)-2,3-Dihydroxy-3-methylbutanoate => 3-Methyl-2-oxobutanoic acid. (R)-2,3-Dihydroxy-3-methylbutanoate <=> 3-Methyl-2-oxobutanoic acid + H2O (R04441, EC 4.2.1.9). Catalysed by dihydroxy-acid dehydratase: ilvD (DCO16_02540).
5. 3-Methyl-2-oxobutanoic acid <=> L-Valine. L-Valine + 2-Oxoglutarate <=> 3-Methyl-2-oxobutanoic acid + L-Glutamate (R01214, EC 2.6.1.42). Catalysed by branched-chain amino acid aminotransferase: DCO16_09775.
6. New starting compound: 2-Oxobutanoate => (S)-2-Aceto-2-hydroxybutanoate. Pyruvate + 2-Oxobutanoate <=> (S)-2-Aceto-2-hydroxybutanoate + CO2 (R08648, EC 2.2.1.6). Catalysed by acetolactate synthase I/II/III large subunit: DCO16_04115, DCO16_05920; acetolactate synthase I/III small subunit: DCO16_04120.
7. (S)-2-Aceto-2-hydroxybutanoate <=> (R)-3-Hydroxy-3-methyl-2-oxopentanoate (R05069, EC 1.1.1.86). Catalysed by ketol-acid reductoisomerase: DCO16_04125.
8. (R)-3-Hydroxy-3-methyl-2-oxopentanoate => (R)-2,3-Dihydroxy-3-methylpentanoate. (R)-2,3-Dihydroxy-3-methylpentanoate + NADP+ <=> (R)-3-Hydroxy-3-methyl-2-oxopentanoate + NADPH + H+ (R05068, EC 1.1.1.86). Catalysed by ketol-acid reductoisomerase: DCO16_04125.
9. (R)-2,3-Dihydroxy-3-methylpentanoate => (S)-3-Methyl-2-oxopentanoic acid. (R)-2,3-Dihydroxy-3-methylpentanoate <=> (S)-3-Methyl-2-oxopentanoic acid + H2O (R05070, EC 4.2.1.9). Catalysed by dihydroxy-acid dehydratase: ilvD.
10. (S)-3-Methyl-2-oxopentanoic acid <=> L-Isoleucine. L-Isoleucine + 2-Oxoglutarate <=> (S)-3-Methyl-2-oxopentanoic acid + L-Glutamate (R02199, EC 2.6.1.42). Catalysed by branched-chain amino acid aminotransferase: DCO16_09775.

[Ornithine biosynthesis, glutamate => ornithine (module M00028, complete in this genome)]
1. L-Glutamate => N-Acetyl-L-glutamate. Acetyl-CoA + L-Glutamate <=> CoA + N-Acetyl-L-glutamate (R00259, EC 2.3.1.1). Catalysed by glutamate N-acetyltransferase / amino-acid N-acetyltransferase: argJ (DCO16_00920); amino-acid N-acetyltransferase: DCO16_06675.
2. N-Acetyl-L-glutamate => N-Acetyl-L-glutamate 5-phosphate. ATP + N-Acetyl-L-glutamate <=> ADP + N-Acetyl-L-glutamate 5-phosphate (R02649, EC 2.7.2.8). Catalysed by acetylglutamate kinase: argB (DCO16_10795).
3. N-Acetyl-L-glutamate 5-phosphate => N-Acetyl-L-glutamate 5-semialdehyde. N-Acetyl-L-glutamate 5-semialdehyde + Orthophosphate + NADP+ <=> N-Acetyl-L-glutamate 5-phosphate + NADPH + H+ (R03443, EC 1.2.1.38). Catalysed by N-acetyl-gamma-glutamyl-phosphate reductase: DCO16_10140.
4. N-Acetyl-L-glutamate 5-semialdehyde => N-Acetylornithine. N-Acetylornithine + 2-Oxoglutarate <=> N-Acetyl-L-glutamate 5-semialdehyde + L-Glutamate (R02283, EC 2.6.1.11). Catalysed by acetylornithine/N-succinyldiaminopimelate aminotransferase: DCO16_09380.
5. N-Acetylornithine => L-Ornithine. N-Acetylornithine + L-Glutamate <=> L-Ornithine + N-Acetyl-L-glutamate (R02282, EC 2.3.1.35). Catalysed by glutamate N-acetyltransferase / amino-acid N-acetyltransferase: argJ.

[Citrate cycle, first carbon oxidation, oxaloacetate => 2-oxoglutarate (module M00010, complete in this genome)]
1. Oxaloacetate + Acetyl-CoA => Citrate. Citrate + CoA <=> Acetyl-CoA + H2O + Oxaloacetate (R00351, EC 2.3.3.1). Catalysed by citrate synthase: gltA (DCO16_05150).
2. Citrate => Isocitrate. Citrate <=> cis-Aconitate + H2O (R01325, EC 4.2.1.3). Catalysed by aconitate hydratase 2 / 2-methylisocitrate dehydratase: acnB (DCO16_05645). Then: Isocitrate <=> cis-Aconitate + H2O (R01900, EC 4.2.1.3). Catalysed by aconitate hydratase 2 / 2-methylisocitrate dehydratase: acnB. Alternatively: Citrate <=> Isocitrate (R01324, EC 4.2.1.3). Catalysed by aconitate hydratase 2 / 2-methylisocitrate dehydratase: acnB.
3. Isocitrate => 2-Oxoglutarate. Reaction R01899 then R00268 or R00267 or R00709.

[Leucine biosynthesis, 2-oxoisovalerate => 2-oxoisocaproate (module M00432, complete in this genome)]
1. 3-Methyl-2-oxobutanoic acid + Acetyl-CoA => alpha-Isopropylmalate. alpha-Isopropylmalate + CoA <=> Acetyl-CoA + 3-Methyl-2-oxobutanoic acid + H2O (R01213, EC 2.3.3.13). Catalysed by 2-isopropylmalate synthase: DCO16_04140.
2. alpha-Isopropylmalate => (2R,3S)-3-Isopropylmalate. alpha-Isopropylmalate <=> 2-Isopropylmaleate + H2O (R03968, EC 4.2.1.33). Catalysed by 3-isopropylmalate/(R)-2-methylmalate dehydratase large subunit: leuC (DCO16_05155); 3-isopropylmalate/(R)-2-methylmalate dehydratase small subunit: leuD (DCO16_05165). Then: (2R,3S)-3-Isopropylmalate <=> 2-Isopropylmaleate + H2O (R04001, EC 4.2.1.33). Catalysed by 3-isopropylmalate/(R)-2-methylmalate dehydratase large subunit: leuC; 3-isopropylmalate/(R)-2-methylmalate dehydratase small subunit: leuD.
3. (2R,3S)-3-Isopropylmalate => 4-Methyl-2-oxopentanoate. (2R,3S)-3-Isopropylmalate + NAD+ <=> (2S)-2-Isopropyl-3-oxosuccinate + NADH + H+ (R04426, EC 1.1.1.85). Catalysed by 3-isopropylmalate dehydrogenase: leuB (DCO16_05170). Then: 4-Methyl-2-oxopentanoate + CO2 <=> (2S)-2-Isopropyl-3-oxosuccinate (R01652). Non-enzymatic.

[Isoleucine biosynthesis, pyruvate => 2-oxobutanoate (module M00535, partly present)]
1. Pyruvate => (R)-2-Methylmalate. Reaction R07399.
2. (R)-2-Methylmalate => 2-Methylmaleate. (R)-2-Methylmalate <=> 2-Methylmaleate + H2O (R03896, EC 4.2.1.35). Catalysed by 3-isopropylmalate/(R)-2-methylmalate dehydratase large subunit: leuC; 3-isopropylmalate/(R)-2-methylmalate dehydratase small subunit: leuD.
3. 2-Methylmaleate => D-erythro-3-Methylmalate. 2-Methylmaleate + H2O <=> D-erythro-3-Methylmalate (R03898, EC 4.2.1.35). Catalysed by 3-isopropylmalate/(R)-2-methylmalate dehydratase large subunit: leuC; 3-isopropylmalate/(R)-2-methylmalate dehydratase small subunit: leuD.
4. D-erythro-3-Methylmalate => 2-Oxobutanoate. 2-Oxobutanoate + CO2 + NADH + H+ <=> D-erythro-3-Methylmalate + NAD+ (R00994, EC 1.1.1.85). Catalysed by 3-isopropylmalate dehydrogenase: leuB.

[Further reactions]
L-Aspartate => 4-Phospho-L-aspartate. ATP + L-Aspartate <=> ADP + 4-Phospho-L-aspartate (R00480, EC 2.7.2.4). Catalysed by aspartate kinase: DCO16_06355.
4-Phospho-L-aspartate => L-Aspartate 4-semialdehyde. L-Aspartate 4-semialdehyde + Orthophosphate + NADP+ <=> 4-Phospho-L-aspartate + NADPH + H+ (R02291, EC 1.2.1.11). Catalysed by aspartate-semialdehyde dehydrogenase: asd (DCO16_05175).
2-Oxoglutarate <=> L-Glutamate. L-Alanine + 2-Oxoglutarate <=> Pyruvate + L-Glutamate (R00258, EC 2.6.1.2). Catalysed by alanine-synthesizing transaminase: DCO16_08065.
2-Oxoglutarate => Succinyl-CoA. 2-Oxoglutarate + CoA + NAD+ <=> Succinyl-CoA + CO2 + NADH + H+ (R08549, EC 1.2.1.105). Catalysed by 2-oxoglutarate dehydrogenase E1 component: sucA (DCO16_06465); dihydrolipoyl dehydrogenase: lpdA (DCO16_05015), lpdA (DCO16_06455).
2-Oxoadipate => Glutaryl-CoA. 2-Oxoadipate + CoA + NAD+ <=> Glutaryl-CoA + CO2 + NADH + H+ (R01933, EC 1.2.1.-). Catalysed by dihydrolipoyl dehydrogenase: lpdA.
Pyruvate => Acetyl-CoA. Pyruvate + CoA + NAD+ <=> Acetyl-CoA + CO2 + NADH + H+ (R00209, EC 1.2.1.104). Catalysed by pyruvate dehydrogenase E1 component: aceE (DCO16_05005); dihydrolipoyl dehydrogenase: lpdA; pyruvate dehydrogenase E2 component (dihydrolipoyllysine-residue acetyltransferase): aceF (DCO16_05010).
(S)-2-Acetolactate => (R)-Acetoin. (S)-2-Acetolactate <=> (R)-Acetoin + CO2 (R02948, EC 4.1.1.5). Catalysed by acetolactate decarboxylase: budA (DCO16_03210).
3-Methyl-2-oxobutanoic acid => 2-Methylpropanoyl-CoA. 3-Methyl-2-oxobutanoic acid + CoA + NAD+ <=> 2-Methylpropanoyl-CoA + CO2 + NADH + H+ (R01210, EC 1.2.1.25). Catalysed by dihydrolipoyl dehydrogenase: lpdA.
2-Oxobutanoate <=> (S)-2-Aminobutanoate. (S)-2-Aminobutanoate + 2-Oxoglutarate <=> 2-Oxobutanoate + L-Glutamate (R10991, EC 2.6.1.42). Catalysed by branched-chain amino acid aminotransferase: DCO16_09775.
(S)-3-Methyl-2-oxopentanoic acid => (S)-2-Methylbutanoyl-CoA. (S)-3-Methyl-2-oxopentanoic acid + CoA + NAD+ <=> (S)-2-Methylbutanoyl-CoA + CO2 + NADH + H+ (R03171, EC 1.2.1.25). Catalysed by dihydrolipoyl dehydrogenase: lpdA.
alpha-Isopropylmalate => (2R,3S)-3-Isopropylmalate. (2R,3S)-3-Isopropylmalate <=> alpha-Isopropylmalate (R10170, EC 4.2.1.33). Catalysed by 3-isopropylmalate/(R)-2-methylmalate dehydratase large subunit: leuC; 3-isopropylmalate/(R)-2-methylmalate dehydratase small subunit: leuD.
(2R,3S)-3-Isopropylmalate => 4-Methyl-2-oxopentanoate. (2R,3S)-3-Isopropylmalate + NAD+ <=> 4-Methyl-2-oxopentanoate + CO2 + NADH + H+ (R10052, EC 1.1.1.85). Catalysed by 3-isopropylmalate dehydrogenase: leuB.
4-Methyl-2-oxopentanoate <=> L-Leucine. L-Leucine + 2-Oxoglutarate <=> 4-Methyl-2-oxopentanoate + L-Glutamate (R01090, EC 2.6.1.42). Catalysed by branched-chain amino acid aminotransferase: DCO16_09775.
4-Methyl-2-oxopentanoate => 3-Methylbutanoyl-CoA. 4-Methyl-2-oxopentanoate + CoA + NAD+ <=> 3-Methylbutanoyl-CoA + CO2 + NADH + H+ (R01651, EC 1.2.1.25). Catalysed by dihydrolipoyl dehydrogenase: lpdA.
L-Alanine <=> Pyruvate. L-Alanine + Glyoxylate <=> Pyruvate + Glycine (R00369, EC 2.6.1.44). Catalysed by alanine-glyoxylate transaminase / serine-glyoxylate transaminase / serine-pyruvate transaminase: DCO16_02960.
2-(2'-Methylthio)ethylmalic acid <=> 3-(2'-Methylthio)ethylmalic acid (R08620, EC 4.2.1.170). Catalysed by 3-isopropylmalate/(R)-2-methylmalate dehydratase large subunit: leuC.
Links 2-Oxo-5-methylthiopentanoic acid and Homomethionine. 2-Oxo-5-methylthiopentanoic acid + L-Amino acid <=> Homomethionine + 2-Oxo acid (R08622, EC 2.6.1.-). Catalysed by branched-chain amino acid aminotransferase: DCO16_09775.
2-(3'-Methylthio)propylmalic acid <=> 3-(3'-Methylthio)propylmalic acid (R08624, EC 4.2.1.170). Catalysed by 3-isopropylmalate/(R)-2-methylmalate dehydratase large subunit: leuC.
Links 2-Oxo-6-methylthiohexanoic acid and Dihomomethionine. 2-Oxo-6-methylthiohexanoic acid + L-Amino acid <=> Dihomomethionine + 2-Oxo acid (R08626, EC 2.6.1.-). Catalysed by branched-chain amino acid aminotransferase: DCO16_09775.
2-(4'-Methylthio)butylmalic acid <=> 3-(4'-Methylthio)butylmalic acid (R08628, EC 4.2.1.170). Catalysed by 3-isopropylmalate/(R)-2-methylmalate dehydratase large subunit: leuC.
2-(5'-Methylthio)pentylmalic acid <=> 3-(5'-Methylthio)pentylmalic acid (R08634, EC 4.2.1.170). Catalysed by 3-isopropylmalate/(R)-2-methylmalate dehydratase large subunit: leuC.
2-(6'-Methylthio)hexylmalic acid <=> 3-(6'-Methylthio)hexylmalic acid (R08641, EC 4.2.1.170). Catalysed by 3-isopropylmalate/(R)-2-methylmalate dehydratase large subunit: leuC.
2-(7'-Methylthio)heptylmalic acid <=> 3-(7'-Methylthio)heptylmalic acid (R08645, EC 4.2.1.170). Catalysed by 3-isopropylmalate/(R)-2-methylmalate dehydratase large subunit: leuC.

[Modules complete in this genome]
Valine/isoleucine biosynthesis, pyruvate => valine / 2-oxobutanoate => isoleucine (M00019)
Ornithine biosynthesis, glutamate => ornithine (M00028)
Citrate cycle, first carbon oxidation, oxaloacetate => 2-oxoglutarate (M00010)
Citrate cycle, second carbon oxidation, 2-oxoglutarate => oxaloacetate (M00011)
Leucine biosynthesis, 2-oxoisovalerate => 2-oxoisocaproate (M00432)
Pyruvate oxidation, pyruvate => acetyl-CoA (M00307)

[Related pathways]
Citrate cycle (TCA cycle); Arginine biosynthesis; Alanine, aspartate and glutamate metabolism; Glycine, serine and threonine metabolism; Cysteine and methionine metabolism; Valine, leucine and isoleucine biosynthesis; Lysine biosynthesis; Lysine degradation; Pyruvate metabolism; Propanoate metabolism; Methane metabolism
